One subsystem of Path2Models BMID000000140439, a genome-scale metabolic model of Weeksella virosa (strain ATCC 43766 / DSM 16922 / JCM 21250 / NBRC 16016 / NCTC 11634 / CL345/78): 2 reactions and 4 genes.
The model assigns no subsystems; reactions are grouped by the KEGG pathway of their KEGG reaction, so a group may be only a fragment of its pathway. Arrows are two-way because the pipeline did not curate directions.

- glycerone phosphate <=> D-glyceraldehyde 3-phosphate in the intracellular. D-glyceraldehyde-3-phosphate aldose-ketose-isomerase (EC 5.3.1.1), encoded by Weevi_1499 or MetaCyc_GHXX_1558_MONOMER.
- H2O + 1D-myo-inositol hexakisphosphate <=> 1D-myo-inositol 1,2,4,5,6-pentakisphosphate(10-) + phosphate in the intracellular. myo-Inositol-hexakisphosphate 3-phosphohydrolase (EC 3.1.3.62, 3.1.3.8), encoded by Weevi_1206 or MetaCyc_GHXX_1247_MONOMER.

Genes: Weevi_1499, MetaCyc_GHXX_1558_MONOMER, Weevi_1206, MetaCyc_GHXX_1247_MONOMER

Subsystem: Inositol phosphate metabolism